AGORA2 Dialister microaerophilus UPII 345 E: Peptide metabolism
Organism: Dialister microaerophilus UPII 345 E
18 reactions and 3 genes.

- L-alanyl-L-aspartate + H2O ⇌ L-alanine + L-aspartate in the cytosol. Hydrolysis of L-alanyl-L-aspartate (EC 3.4.11.23), encoded by HMPREF9220_RS01170 or (HMPREF9220_RS04795 or HMPREF9220_RS02495). MetaNetX MNXR63966.
- L-alanyl-L-glutamine + H2O ⇌ L-alanine + L-glutamine in the cytosol. Hydrolysis of L-alanyl-L-glutamine (EC 3.4.11.23), encoded by HMPREF9220_RS01170 or (HMPREF9220_RS02495 or HMPREF9220_RS04795). MetaNetX MNXR63967.
- L-alanyl-L-glutamate + H2O ⇌ L-alanine + L-glutamate in the cytosol. Hydrolysis of L-alanyl-L-glutamate (EC 3.4.11.23), encoded by HMPREF9220_RS01170 or (HMPREF9220_RS02495 or HMPREF9220_RS04795). MetaNetX MNXR46338.
- L-alanylglycine + H2O ⇌ L-alanine + Glycine in the cytosol. Hydrolysis of L-alanylglycine (EC 3.4.11.23), encoded by HMPREF9220_RS01170 or (HMPREF9220_RS02495 or HMPREF9220_RS04795). MetaNetX MNXR63968.
- L-alanyl-L-histidine + H2O ⇌ L-alanine + L-histidine in the cytosol. Hydrolysis of L-alanyl-L-histidine (EC 3.4.11.23), encoded by HMPREF9220_RS01170 or (HMPREF9220_RS04795 or HMPREF9220_RS02495). MetaNetX MNXR63969.
- L-alanyl-L-leucine + H2O ⇌ L-alanine + L-leucine in the cytosol. Hydrolysis of L-alanyl-L-leucine (EC 3.4.11.23), encoded by HMPREF9220_RS01170 or (HMPREF9220_RS02495 or HMPREF9220_RS04795). MetaNetX MNXR14387.
- L-alanyl-L-threonine + H2O ⇌ L-alanine + L-threonine in the cytosol. Hydrolysis of L-alanyl-L-threonine (EC 3.4.11.23), encoded by HMPREF9220_RS01170 or (HMPREF9220_RS04795 or HMPREF9220_RS02495). MetaNetX MNXR80879.
- H2O + L-methionyl-L-alanine ⇌ L-alanine + L-methionine in the cytosol. Hydrolysis of L-methionyl-L-alanine (EC 3.4.11.23), encoded by HMPREF9220_RS01170 or (HMPREF9220_RS04795 or HMPREF9220_RS02495). MetaNetX MNXR80876.
- Glycyl-L-methionine + H2O ⇌ Glycine + L-methionine in the cytosol. Hydrolysis of Glycyl-L-methionine (EC 3.4.11.23), encoded by HMPREF9220_RS01170 or (HMPREF9220_RS04795 or HMPREF9220_RS02495). MetaNetX MNXR63965.
- Glycyl-L-asparagine + H2O ⇌ L-asparagine + Glycine in the cytosol. Hydrolysis of Glycyl-L-asparagine (EC 3.4.11.23), encoded by HMPREF9220_RS01170 or (HMPREF9220_RS02495 or HMPREF9220_RS04795). MetaNetX MNXR63971.
- Glycyl-L-aspartate + H2O ⇌ L-aspartate + Glycine in the cytosol. Hydrolysis of Glycyl-L-aspartate (EC 3.4.11.23), encoded by HMPREF9220_RS01170 or (HMPREF9220_RS04795 or HMPREF9220_RS02495). MetaNetX MNXR63975.
- Glycyl-L-glutamine + H2O ⇌ L-glutamine + Glycine in the cytosol. Hydrolysis of Glycyl-L-glutamine (EC 3.4.11.23), encoded by HMPREF9220_RS01170 or (HMPREF9220_RS04795 or HMPREF9220_RS02495). MetaNetX MNXR63972.
- Glycyl-L-glutamate + H2O ⇌ L-glutamate + Glycine in the cytosol. Hydrolysis of Glycyl-L-glutamate (EC 3.4.11.23), encoded by HMPREF9220_RS01170 or (HMPREF9220_RS02495 or HMPREF9220_RS04795). MetaNetX MNXR63973.
- Glycylleucine + H2O ⇌ Glycine + L-leucine in the cytosol. Hydrolysis of Glycylleucine (EC 3.4.11.2), encoded by HMPREF9220_RS01170 or (HMPREF9220_RS04795 or HMPREF9220_RS02495). MetaNetX MNXR100349.
- Glycylphenylalanine + H2O ⇌ Glycine + L-phenylalanine in the cytosol. Hydrolysis of Glycylphenylalanine (EC 3.4.11.2), encoded by HMPREF9220_RS01170 or (HMPREF9220_RS04795 or HMPREF9220_RS02495). MetaNetX MNXR100357.
- Glycylproline + H2O ⇌ Glycine + L-proline in the cytosol. Hydrolysis of Prolylglycine (EC 3.4.13.18), encoded by HMPREF9220_RS01170 or (HMPREF9220_RS02495 or HMPREF9220_RS04795). MetaNetX MNXR100360.
- Glycyl-L-tyrosine + H2O ⇌ Glycine + L-tyrosine in the cytosol. Hydrolysis of Glycyl-L-tyrosine (EC 3.4.11.23), encoded by HMPREF9220_RS01170 or (HMPREF9220_RS02495 or HMPREF9220_RS04795). MetaNetX MNXR29607.
- Gly-Cys + H2O → L-cysteine + Glycine in the cytosol. Gly-Cys aminopeptidase, encoded by HMPREF9220_RS01170 or (HMPREF9220_RS02495 or HMPREF9220_RS04795). MetaNetX MNXR29604.